One subsystem of AGORA2 Mycobacterium abscessus 4S 0116 R, a genome-scale metabolic model of Mycobacterium abscessus 4S 0116 R, version 2.01: 7 reactions and 5 genes.
Reactions are grouped by the subsystem they have in other AGORA2 strains.

reaction | equation | compartment | EC | gene rule | PMID
carbamate hydro-lyase | Cyanate + Water -> Carbamate | cytoplasm | 4.2.1.104 | HJ96_RS22190 or HJ96_RS17615 | -
carbamate hydro-lyase | Carbamate + 2 proton <-> Carbon dioxide + Ammonium | cytoplasm | 4.2.1.104 | HJ96_RS17615 or HJ96_RS22190 | -
Cyanate C-N-lyase | Cyanate + proton + Bicarbonate <-> Carbamate + Carbon dioxide | cytoplasm | - | HJ96_RS17615 or HJ96_RS22190 | -
nitric oxide dioxygenase | Nicotinamide adenine dinucleotide - reduced + 2 Nitric oxide + 2 O2 -> proton + Nicotinamide adenine dinucleotide + 2 Nitrate | cytoplasm | 1.14.12.17 | 1001725.3.2831_87.peg or 1001725.3.4095_87.peg | -
nitrate reductase NADH | proton + Nicotinamide adenine dinucleotide - reduced + Nitrate -> Water + Nicotinamide adenine dinucleotide + Nitrite | cytoplasm | 1.7.1.1 | 1001725.3.2150_34.peg | -
nitrate reductase NADPH | proton + Nicotinamide adenine dinucleotide phosphate - reduced + Nitrate -> Water + Nicotinamide adenine dinucleotide phosphate + Nitrite | cytoplasm | 1.7.1.3 | 1001725.3.2150_34.peg | -
nitric oxide dioxygenase | Nicotinamide adenine dinucleotide phosphate - reduced + 2 Nitric oxide + 2 O2 -> proton + Nicotinamide adenine dinucleotide phosphate + 2 Nitrate | cytoplasm | 1.14.12.17 | 1001725.3.2831_87.peg or 1001725.3.4095_87.peg | -

Genes: HJ96_RS22190, HJ96_RS17615, 1001725.3.2831_87.peg, 1001725.3.4095_87.peg, 1001725.3.2150_34.peg

Subsystem: Nitrogen metabolism